A KEGG organism pathway
Organism: Halorhabdus sp. CBA1104 (Prokaryotes > Archaea > Methanobacteriota > Halorhabdus)
Derived from the reference map by orthology, which does not show that the pathway is active here.

Reaction sequence 1:
1. 5-Amino-6-(1-D-ribitylamino)uracil => 5-Amino-5-(4-hydroxybenzyl)-6-(D-ribitylimino)-5,6-dihydrouracil. 5-Amino-6-(1-D-ribitylamino)uracil + L-Tyrosine + S-Adenosyl-L-methionine <=> 5-Amino-5-(4-hydroxybenzyl)-6-(D-ribitylimino)-5,6-dihydrouracil + Iminoglycine + L-Methionine + 5'-Deoxyadenosine (R12161, EC 2.5.1.147). Catalysed by 5-amino-6-(D-ribitylamino)uracil---L-tyrosine 4-hydroxyphenyl transferase: cofH (Hrd1104_08980).
2. 5-Amino-5-(4-hydroxybenzyl)-6-(D-ribitylimino)-5,6-dihydrouracil => 7,8-Didemethyl-8-hydroxy-5-deazariboflavin. 5-Amino-5-(4-hydroxybenzyl)-6-(D-ribitylimino)-5,6-dihydrouracil + S-Adenosyl-L-methionine <=> 7,8-Didemethyl-8-hydroxy-5-deazariboflavin + Ammonia + L-Methionine + 5'-Deoxyadenosine (R12162, EC 4.3.1.32). Catalysed by 7,8-didemethyl-8-hydroxy-5-deazariboflavin synthase: cofG (Hrd1104_08990).
3. New starting compound: (2S)-2-Phospholactate => (2S)-Lactyl-2-diphospho-5'-guanosine. (2S)-2-Phospholactate + GTP <=> (2S)-Lactyl-2-diphospho-5'-guanosine + Diphosphate (R09397, EC 2.7.7.68). Catalysed by 2-phospho-L-lactate/phosphoenolpyruvate guanylyltransferase: cofC (Hrd1104_08995).
4. (2S)-Lactyl-2-diphospho-5'-guanosine + 7,8-Didemethyl-8-hydroxy-5-deazariboflavin => Coenzyme F420-0. 7,8-Didemethyl-8-hydroxy-5-deazariboflavin + (2S)-Lactyl-2-diphospho-5'-guanosine <=> Coenzyme F420-0 + GMP (R09398, EC 2.7.8.28). Catalysed by LPPG:FO 2-phospho-L-lactate transferase: Hrd1104_04245.
5. Coenzyme F420-0 => Coenzyme F420-1. Coenzyme F420-0 + GTP + L-Glutamate <=> Coenzyme F420-1 + GDP + Orthophosphate (R09399, EC 6.3.2.31). Catalysed by coenzyme F420-0:L-glutamate ligase / coenzyme F420-1:gamma-L-glutamate ligase: Hrd1104_10090.
6. Coenzyme F420-1 => Coenzyme F420. Coenzyme F420-1 + GTP + L-Glutamate <=> Coenzyme F420 + GDP + Orthophosphate (R09400, EC 6.3.2.34). Catalysed by coenzyme F420-0:L-glutamate ligase / coenzyme F420-1:gamma-L-glutamate ligase: Hrd1104_10090.

Reaction sequence 2:
1. UMP <=> UDP. ATP + UMP <=> ADP + UDP (R00158, EC 2.7.4.22). Catalysed by uridylate kinase: Hrd1104_02950.
2. UDP <=> UTP. ATP + UDP <=> ADP + UTP (R00156, EC 2.7.4.6). Catalysed by nucleoside-diphosphate kinase: Hrd1104_04285.
3. UTP => CTP. ATP + UTP + Ammonia <=> ADP + Orthophosphate + CTP (R00571, EC 6.3.4.2). Catalysed by CTP synthase: Hrd1104_05365. Alternatively: ATP + UTP + L-Glutamine + H2O <=> ADP + Orthophosphate + CTP + L-Glutamate (R00573, EC 6.3.4.2). Catalysed by CTP synthase: Hrd1104_05365.
4. CTP <=> CDP. ATP + CDP <=> ADP + CTP (R00570, EC 2.7.4.6). Catalysed by nucleoside-diphosphate kinase: Hrd1104_04285.

Reaction sequence 3:
1. GTP => (8S)-3',8-Cyclo-7,8-dihydroguanosine 5'-triphosphate. GTP + S-Adenosyl-L-methionine + Reduced acceptor <=> (8S)-3',8-Cyclo-7,8-dihydroguanosine 5'-triphosphate + 5'-Deoxyadenosine + L-Methionine + Acceptor (R09394, EC 4.1.99.22). Catalysed by GTP 3',8-cyclase: moaA (Hrd1104_12020).
2. (8S)-3',8-Cyclo-7,8-dihydroguanosine 5'-triphosphate => Precursor Z. (8S)-3',8-Cyclo-7,8-dihydroguanosine 5'-triphosphate + H2O <=> Precursor Z + Diphosphate (R11372, EC 4.6.1.17). Catalysed by cyclic pyranopterin monophosphate synthase: moaC (Hrd1104_12015).
3. Precursor Z => Molybdopterin. Precursor Z + 2 Thiocarboxy-[sulfur-carrier protein] <=> Molybdopterin + 2 Sulfur-carrier protein (R09395, EC 2.8.1.12). Catalysed by molybdopterin synthase catalytic subunit: Hrd1104_12035.
4. Molybdopterin => Adenylated molybdopterin. ATP + Molybdopterin <=> Diphosphate + Adenylated molybdopterin (R09726, EC 2.7.7.75). Catalysed by molybdopterin adenylyltransferase: Hrd1104_05385, Hrd1104_12010.
5. Adenylated molybdopterin => Molybdoenzyme molybdenum cofactor. Adenylated molybdopterin + Molybdate <=> Molybdoenzyme molybdenum cofactor + AMP + H2O (R09735, EC 2.10.1.1). Catalysed by molybdopterin molybdotransferase: Hrd1104_12025, Hrd1104_12040.

Reaction sequence 4 (genes listed for only part of it):
1. Glycine + NAD+ => ADP-5-ethyl-4-methylthiazole-2-carboxylate. NAD+ + Glycine + Hydrogen sulfide <=> Nicotinamide + ADP-5-ethyl-4-methylthiazole-2-carboxylate + 3 H2O (R12026, EC 2.4.2.59). Catalysed by sulfide-dependent adenosine diphosphate thiazole synthase: Hrd1104_02040.
2. ADP-5-ethyl-4-methylthiazole-2-carboxylate => 2-(2-Carboxy-4-methylthiazol-5-yl)ethyl phosphate. Reaction R10711. No gene is listed for this step.
3. New starting compound: Aminoimidazole ribotide => 4-Amino-2-methyl-5-(phosphooxymethyl)pyrimidine. Aminoimidazole ribotide + S-Adenosyl-L-methionine <=> 4-Amino-2-methyl-5-(phosphooxymethyl)pyrimidine + 5'-Deoxyadenosine + L-Methionine + Formate + CO (R03472, EC 4.1.99.17). Catalysed by phosphomethylpyrimidine synthase: thiC (Hrd1104_07855).
4. 4-Amino-2-methyl-5-(phosphooxymethyl)pyrimidine => 4-Amino-5-hydroxymethyl-2-methylpyrimidine diphosphate. ATP + 4-Amino-2-methyl-5-(phosphooxymethyl)pyrimidine <=> ADP + 4-Amino-5-hydroxymethyl-2-methylpyrimidine diphosphate (R04509, EC 2.7.4.7). Catalysed by hydroxymethylpyrimidine kinase / phosphomethylpyrimidine kinase / thiamine-phosphate diphosphorylase: thiD (Hrd1104_03805).
5. 4-Amino-5-hydroxymethyl-2-methylpyrimidine diphosphate + 2-(2-Carboxy-4-methylthiazol-5-yl)ethyl phosphate => Thiamin monophosphate. 4-Amino-5-hydroxymethyl-2-methylpyrimidine diphosphate + 2-(2-Carboxy-4-methylthiazol-5-yl)ethyl phosphate <=> Thiamin monophosphate + Diphosphate + CO2 (R10712, EC 2.5.1.3). Catalysed by thiamine-phosphate pyrophosphorylase: thiE (Hrd1104_10735); hydroxymethylpyrimidine kinase / phosphomethylpyrimidine kinase / thiamine-phosphate diphosphorylase: thiD.
6. Thiamin monophosphate => Thiamin diphosphate. ATP + Thiamin monophosphate <=> ADP + Thiamin diphosphate (R00617, EC 2.7.4.16). Catalysed by thiamine-monophosphate kinase: thiL (Hrd1104_02970).

Reaction sequence 5:
1. IMP => N6-(1,2-Dicarboxyethyl)-AMP. GTP + IMP + L-Aspartate <=> GDP + Orthophosphate + N6-(1,2-Dicarboxyethyl)-AMP (R01135, EC 6.3.4.4). Catalysed by adenylosuccinate synthase: Hrd1104_03200.
2. N6-(1,2-Dicarboxyethyl)-AMP => AMP. N6-(1,2-Dicarboxyethyl)-AMP <=> Fumarate + AMP (R01083, EC 4.3.2.2). Catalysed by adenylosuccinate lyase: Hrd1104_06195.
3. AMP => ADP. ATP + AMP <=> 2 ADP (R00127, EC 2.7.4.3). Catalysed by adenylate kinase: Hrd1104_01180; adenylate kinase: Hrd1104_05865.
4. ADP => ATP. ATP + NDP <=> ADP + Nucleoside triphosphate (R00331, EC 2.7.4.6). Catalysed by nucleoside-diphosphate kinase: Hrd1104_04285.

Reaction sequence 6 (genes listed for only part of it):
1. L-Glutamate => L-Glutamyl-tRNA(Glu). tRNA(Glu) + L-Glutamate + ATP <=> L-Glutamyl-tRNA(Glu) + Diphosphate + AMP (R05578, EC 6.1.1.17). Catalysed by glutamyl-tRNA synthetase: Hrd1104_07375.
2. L-Glutamyl-tRNA(Glu) => (S)-4-Amino-5-oxopentanoate. L-Glutamyl-tRNA(Glu) + NADPH + H+ <=> (S)-4-Amino-5-oxopentanoate + tRNA(Glu) + NADP+ (R04109, EC 1.2.1.70). Catalysed by glutamyl-tRNA reductase: Hrd1104_05060.
3. (S)-4-Amino-5-oxopentanoate => 5-Aminolevulinate. 5-Aminolevulinate <=> (S)-4-Amino-5-oxopentanoate (R02272, EC 5.4.3.8). Catalysed by glutamate-1-semialdehyde 2,1-aminomutase: Hrd1104_10605.
4. 5-Aminolevulinate => Porphobilinogen. 2 5-Aminolevulinate <=> Porphobilinogen + 2 H2O (R00036, EC 4.2.1.24). Catalysed by porphobilinogen synthase: hemB (Hrd1104_10560).
5. Porphobilinogen => Hydroxymethylbilane. Reaction R00084. No gene is listed for this step.
6. Hydroxymethylbilane => Uroporphyrinogen III. Hydroxymethylbilane <=> Uroporphyrinogen III + H2O (R03165, EC 4.2.1.75). Catalysed by uroporphyrinogen-III synthase: Hrd1104_08485.
7. Uroporphyrinogen III => Coproporphyrinogen III. Uroporphyrinogen III <=> Coproporphyrinogen III + 4 CO2 (R03197, EC 4.1.1.37). Catalysed by uroporphyrinogen decarboxylase: hemE (Hrd1104_01170).
8. Coproporphyrinogen III => Protoporphyrinogen IX. Reaction R03220 or R06895. No gene is listed for this step.
9. Protoporphyrinogen IX => Protoporphyrin. Protoporphyrinogen IX + 3 Oxygen <=> Protoporphyrin + 3 Hydrogen peroxide (R03222, EC 1.3.3.4). Catalysed by protoporphyrinogen/coproporphyrinogen III oxidase: hemG (Hrd1104_12140).
10. Protoporphyrin => Heme. Protoporphyrin + Fe2+ <=> Heme + 2 H+ (R00310, EC 4.98.1.1). Catalysed by protoporphyrin/coproporphyrin ferrochelatase: hemH (Hrd1104_01165).

Reaction sequence 7 (genes listed for only part of it):
1. L-Glutamyl-tRNA(Glu) => (S)-4-Amino-5-oxopentanoate. Reaction R04109 (Hrd1104_05060), as in step 2 of reaction sequence 6.
2. (S)-4-Amino-5-oxopentanoate => 5-Aminolevulinate. Reaction R02272 (Hrd1104_10605), as in step 3 of reaction sequence 6.
3. 5-Aminolevulinate => Porphobilinogen. Reaction R00036 (hemB), as in step 4 of reaction sequence 6.
4. Porphobilinogen => Hydroxymethylbilane. Reaction R00084. No gene is listed for this step.
5. Hydroxymethylbilane => Uroporphyrinogen III. Reaction R03165 (Hrd1104_08485), as in step 6 of reaction sequence 6.
6. Uroporphyrinogen III => Coproporphyrinogen III. Reaction R03197 (hemE), as in step 7 of reaction sequence 6.
7. Coproporphyrinogen III => Coproporphyrin III. Coproporphyrinogen III + 3 Oxygen <=> Coproporphyrin III + 3 Hydrogen peroxide (R04178, EC 1.3.3.15). Catalysed by protoporphyrinogen/coproporphyrinogen III oxidase: hemG.
8. Coproporphyrin III => Fe-coproporphyrin III. Fe-coproporphyrin III + 2 H+ <=> Coproporphyrin III + Fe2+ (R11329, EC 4.99.1.9). Catalysed by protoporphyrin/coproporphyrin ferrochelatase: hemH.
9. Fe-coproporphyrin III => Heme. Fe-coproporphyrin III + 2 Hydrogen peroxide <=> Heme + 2 CO2 + 4 H2O (R11522, EC 1.3.98.5). Catalysed by hydrogen peroxide-dependent heme synthase: Hrd1104_02920.

Reaction sequence 8:
1. L-Glutamine => Carbamoyl phosphate. 2 ATP + L-Glutamine + HCO3- + H2O <=> 2 ADP + Orthophosphate + L-Glutamate + Carbamoyl phosphate (R00575, EC 6.3.5.5). Catalysed by carbamoyl-phosphate synthase large subunit: Hrd1104_03325; carbamoyl-phosphate synthase small subunit: Hrd1104_05410.
2. Carbamoyl phosphate => N-Carbamoyl-L-aspartate. Carbamoyl phosphate + L-Aspartate <=> Orthophosphate + N-Carbamoyl-L-aspartate (R01397, EC 2.1.3.2). Catalysed by aspartate carbamoyltransferase regulatory subunit: Hrd1104_07135.
3. N-Carbamoyl-L-aspartate => (S)-Dihydroorotate. (S)-Dihydroorotate + H2O <=> N-Carbamoyl-L-aspartate (R01993, EC 3.5.2.3). Catalysed by dihydroorotase: Hrd1104_07630.
4. (S)-Dihydroorotate => Orotate. (S)-Dihydroorotate + Quinone <=> Orotate + Hydroquinone (R01868, EC 1.3.5.2). Catalysed by dihydroorotate dehydrogenase: Hrd1104_11805.
5. Orotate + 5-Phospho-alpha-D-ribose 1-diphosphate => Orotidine 5'-phosphate. Orotidine 5'-phosphate + Diphosphate <=> Orotate + 5-Phospho-alpha-D-ribose 1-diphosphate (R01870, EC 2.4.2.10). Catalysed by orotate phosphoribosyltransferase: Hrd1104_11260.
6. Orotidine 5'-phosphate => UMP. Orotidine 5'-phosphate <=> UMP + CO2 (R00965, EC 4.1.1.23). Catalysed by orotidine-5'-phosphate decarboxylase: pyrF (Hrd1104_08525).

Reaction sequence 9 (genes listed for only part of it):
1. Chorismate <=> Isochorismate (R01717, EC 5.4.4.2). Catalysed by menaquinone-specific isochorismate synthase: Hrd1104_06620.
2. Isochorismate => 2-Succinyl-5-enolpyruvyl-6-hydroxy-3-cyclohexene-1-carboxylate. Isochorismate + 2-Oxoglutarate <=> 2-Succinyl-5-enolpyruvyl-6-hydroxy-3-cyclohexene-1-carboxylate + CO2 (R08165, EC 2.2.1.9). Catalysed by 2-succinyl-5-enolpyruvyl-6-hydroxy-3-cyclohexene-1-carboxylate synthase: menD (Hrd1104_06615).
3. 2-Succinyl-5-enolpyruvyl-6-hydroxy-3-cyclohexene-1-carboxylate => (1R,6R)-6-Hydroxy-2-succinylcyclohexa-2,4-diene-1-carboxylate. Reaction R08166. No gene is listed for this step.
4. (1R,6R)-6-Hydroxy-2-succinylcyclohexa-2,4-diene-1-carboxylate => 2-Succinylbenzoate. 2-Succinylbenzoate + H2O <=> (1R,6R)-6-Hydroxy-2-succinylcyclohexa-2,4-diene-1-carboxylate (R04031, EC 4.2.1.113). Catalysed by o-succinylbenzoate synthase: Hrd1104_05680.
5. 2-Succinylbenzoate => 2-Succinylbenzoyl-CoA. ATP + 2-Succinylbenzoate + CoA <=> AMP + Diphosphate + 2-Succinylbenzoyl-CoA (R04030, EC 6.2.1.26). Catalysed by o-succinylbenzoate---CoA ligase: menE (Hrd1104_05685).
6. 2-Succinylbenzoyl-CoA => 1,4-Dihydroxy-2-naphthoyl-CoA. 2-Succinylbenzoyl-CoA <=> 1,4-Dihydroxy-2-naphthoyl-CoA + H2O (R07263, EC 4.1.3.36). Catalysed by naphthoate synthase: Hrd1104_05665.
7. 1,4-Dihydroxy-2-naphthoyl-CoA => 1,4-Dihydroxy-2-naphthoate. Reaction R07262. No gene is listed for this step.
8. 1,4-Dihydroxy-2-naphthoate + all-trans-Polyprenyl diphosphate => Demethylmenaquinol. all-trans-Polyprenyl diphosphate + 1,4-Dihydroxy-2-naphthoate <=> Demethylmenaquinol + Diphosphate + CO2 (R10757, EC 2.5.1.74). Catalysed by 1,4-dihydroxy-2-naphthoate polyprenyltransferase: Hrd1104_05675.
9. Demethylmenaquinol => Menaquinol. Reaction R09736. No gene is listed for this step.

Reaction sequence 10 (genes listed for only part of it):
1. L-Glutamyl-tRNA(Glu) => (S)-4-Amino-5-oxopentanoate. Reaction R04109 (Hrd1104_05060), as in step 2 of reaction sequence 6.
2. (S)-4-Amino-5-oxopentanoate => 5-Aminolevulinate. Reaction R02272 (Hrd1104_10605), as in step 3 of reaction sequence 6.
3. 5-Aminolevulinate => Porphobilinogen. Reaction R00036 (hemB), as in step 4 of reaction sequence 6.
4. Porphobilinogen => Hydroxymethylbilane. Reaction R00084. No gene is listed for this step.
5. Hydroxymethylbilane => Uroporphyrinogen III. Reaction R03165 (Hrd1104_08485), as in step 6 of reaction sequence 6.
6. Uroporphyrinogen III => Precorrin 2. 2 S-Adenosyl-L-methionine + Uroporphyrinogen III <=> 2 S-Adenosyl-L-homocysteine + Precorrin 2 (R03194, EC 2.1.1.107). Catalysed by uroporphyrin-III C-methyltransferase: cobA (Hrd1104_08490).
7. Precorrin 2 => Sirohydrochlorin. Precorrin 2 + NAD+ <=> Sirohydrochlorin + NADH + H+ (R03947, EC 1.3.1.76). Catalysed by precorrin-2 dehydrogenase: Hrd1104_05055.
8. Sirohydrochlorin => Siroheme. Reaction R02864. No gene is listed for this step.

Reaction sequence 11 (genes listed for only part of it):
1. Cob(II)yrinate a,c diamide => Adenosyl cobyrinate a,c diamide. 2 ATP + 2 Cob(II)yrinate a,c diamide + [Reduced NADPH---hemoprotein reductase] <=> 2 Triphosphate + 2 Adenosyl cobyrinate a,c diamide + [Oxidized NADPH---hemoprotein reductase] (R12184, EC 2.5.1.17). Catalysed by cob(I)alamin adenosyltransferase: Hrd1104_05555; cob(I)alamin adenosyltransferase: Hrd1104_08185.
2. Adenosyl cobyrinate a,c diamide => Adenosyl cobyrinate hexaamide. Adenosyl cobyrinate a,c diamide + 4 L-Glutamine + 4 ATP + 4 H2O <=> Adenosyl cobyrinate hexaamide + 4 L-Glutamate + 4 Orthophosphate + 4 ADP (R05225, EC 6.3.5.10). Catalysed by adenosylcobyric acid synthase: Hrd1104_08180.
3. Adenosyl cobyrinate hexaamide => Adenosyl cobinamide. ATP + Adenosyl cobyrinate hexaamide + (R)-1-Aminopropan-2-ol <=> ADP + Orthophosphate + Adenosyl cobinamide (R07302, EC 6.3.1.10). Catalysed by adenosylcobinamide-phosphate synthase: cobD (Hrd1104_08220).
4. Adenosyl cobinamide => Adenosyl cobinamide phosphate. Reaction R05221 or R06558. No gene is listed for this step.
* Alternative to steps 3-4: Adenosyl cobyrinate hexaamide => Adenosyl cobinamide phosphate. Adenosyl cobyrinate hexaamide + D-1-Aminopropan-2-ol O-phosphate + ATP <=> Adenosyl cobinamide phosphate + ADP + Orthophosphate (R06529, EC 6.3.1.10). Catalysed by adenosylcobinamide-phosphate synthase: cobD.
5. Adenosyl cobinamide phosphate => Adenosine-GDP-cobinamide. Reaction R05222. No gene is listed for this step.
6. New starting compound: Dimethylbenzimidazole => N1-(5-Phospho-alpha-D-ribosyl)-5,6-dimethylbenzimidazole. Reaction R04148. No gene is listed for this step.
7. N1-(5-Phospho-alpha-D-ribosyl)-5,6-dimethylbenzimidazole => alpha-Ribazole. Reaction R04594. No gene is listed for this step.
8. Adenosine-GDP-cobinamide + alpha-Ribazole => Cobamide coenzyme. Cobamide coenzyme + GMP <=> Adenosine-GDP-cobinamide + alpha-Ribazole (R05223, EC 2.7.8.26). Catalysed by adenosylcobinamide-GDP ribazoletransferase: cobS (Hrd1104_08215).

Reaction sequence 12 (genes listed for only part of it):
1. 3-Methyl-2-oxobutanoic acid => 2-Dehydropantoate. 5,10-Methylenetetrahydrofolate + 3-Methyl-2-oxobutanoic acid + H2O <=> Tetrahydrofolate + 2-Dehydropantoate (R01226, EC 2.1.2.11). Catalysed by 3-methyl-2-oxobutanoate hydroxymethyltransferase: panB (Hrd1104_10315).
2. 2-Dehydropantoate => (R)-Pantoate. (R)-Pantoate + NADP+ <=> 2-Dehydropantoate + NADPH + H+ (R02472, EC 1.1.1.169). Catalysed by 2-dehydropantoate 2-reductase: Hrd1104_08430.
3. (R)-Pantoate => (R)-4-Phosphopantoate. ATP + (R)-Pantoate <=> ADP + (R)-4-Phosphopantoate (R09378, EC 2.7.1.169). Catalysed by pantoate kinase: Hrd1104_02060.
4. (R)-4-Phosphopantoate => D-4'-Phosphopantothenate. ATP + (R)-4-Phosphopantoate + beta-Alanine <=> AMP + Diphosphate + D-4'-Phosphopantothenate (R09379, EC 6.3.2.36). Catalysed by 4-phosphopantoate---beta-alanine ligase: Hrd1104_02055.
5. D-4'-Phosphopantothenate => (R)-4'-Phosphopantothenoyl-L-cysteine. Reaction R04231. No gene is listed for this step.
6. (R)-4'-Phosphopantothenoyl-L-cysteine => Pantetheine 4'-phosphate. Reaction R03269. No gene is listed for this step.
7. Pantetheine 4'-phosphate => Dephospho-CoA. ATP + Pantetheine 4'-phosphate <=> Diphosphate + Dephospho-CoA (R03035, EC 2.7.7.3). Catalysed by pantetheine-phosphate adenylyltransferase: Hrd1104_05455.
8. Dephospho-CoA => CoA. GTP + Dephospho-CoA <=> GDP + CoA (R12608, EC 2.7.1.237). Catalysed by GTP-dependent dephospho-CoA kinase: Hrd1104_02720.

Reaction sequence 13 (genes listed for only part of it):
1. L-Aspartate => Iminoaspartate. L-Aspartate + Oxygen <=> Iminoaspartate + Hydrogen peroxide (R00481, EC 1.4.3.16). Catalysed by L-aspartate oxidase: Hrd1104_03015.
2. Iminoaspartate => Quinolinate. Quinolinate + 2 H2O + Orthophosphate <=> Iminoaspartate + Glycerone phosphate (R04292, EC 2.5.1.72). Catalysed by quinolinate synthase: nadA (Hrd1104_03010).
3. Quinolinate => Nicotinate D-ribonucleotide. Nicotinate D-ribonucleotide + Diphosphate + CO2 <=> Quinolinate + 5-Phospho-alpha-D-ribose 1-diphosphate (R03348, EC 2.4.2.19). Catalysed by nicotinate-nucleotide pyrophosphorylase (carboxylating): nadC (Hrd1104_03020).
4. Nicotinate D-ribonucleotide => Deamino-NAD+. Reaction R03005. No gene is listed for this step.
5. Deamino-NAD+ => NAD+. ATP + Deamino-NAD+ + Ammonia <=> AMP + Diphosphate + NAD+ (R00189, EC 6.3.1.5). Catalysed by NAD+ synthase: Hrd1104_12800.

Reaction sequence 14 (genes listed for only part of it):
1. L-Valine <=> 3-Methyl-2-oxobutanoic acid. L-Valine + 2-Oxoglutarate <=> 3-Methyl-2-oxobutanoic acid + L-Glutamate (R01214, EC 2.6.1.42). Catalysed by branched-chain amino acid aminotransferase: Hrd1104_00295, Hrd1104_07810.
2. 3-Methyl-2-oxobutanoic acid => 2-Dehydropantoate. Reaction R01226 (panB), as in step 1 of reaction sequence 12.
3. 2-Dehydropantoate => (R)-Pantoate. Reaction R02472 (Hrd1104_08430), as in step 2 of reaction sequence 12.
4. New starting compound: L-Aspartate => beta-Alanine. L-Aspartate <=> beta-Alanine + CO2 (R00489, EC 4.1.1.11). Catalysed by tyrosine decarboxylase / aspartate 1-decarboxylase: mfnA (Hrd1104_02165).
5. (R)-Pantoate + beta-Alanine => Pantothenate. Reaction R02473. No gene is listed for this step.

Reaction sequence 15 (genes listed for only part of it):
1. Tetrahydrofolate => 5,10-Methylenetetrahydrofolate. 5,10-Methylenetetrahydrofolate + Glycine + H2O <=> Tetrahydrofolate + L-Serine (R00945, EC 2.1.2.1). Catalysed by glycine hydroxymethyltransferase: Hrd1104_04795.
2. 5,10-Methylenetetrahydrofolate <=> 5,10-Methenyltetrahydrofolate. 5,10-Methylenetetrahydrofolate + NADP+ <=> 5,10-Methenyltetrahydrofolate + NADPH (R01220, EC 1.5.1.5). Catalysed by methylenetetrahydrofolate dehydrogenase (NADP+) / methenyltetrahydrofolate cyclohydrolase: Hrd1104_04800.
3. 5,10-Methenyltetrahydrofolate <=> 10-Formyltetrahydrofolate. 5,10-Methenyltetrahydrofolate + H2O <=> 10-Formyltetrahydrofolate + H+ (R01655, EC 3.5.4.9). Catalysed by methylenetetrahydrofolate dehydrogenase (NADP+) / methenyltetrahydrofolate cyclohydrolase: Hrd1104_04800.
4. 10-Formyltetrahydrofolate => Tetrahydrofolate. Reaction R00943. No gene is listed for this step.

Reaction sequence 16 (genes listed for only part of it):
1. Siroheme => 12,18-Didecarboxysiroheme. Reaction R12000. No gene is listed for this step.
2. 12,18-Didecarboxysiroheme <=> Fe-coproporphyrin III (R12001). Catalysed by Fe-coproporphyrin III synthase: Hrd1104_09260.
3. Fe-coproporphyrin III => Heme. Fe-coproporphyrin III + 2 S-Adenosyl-L-methionine <=> Heme + 2 CO2 + 2 5'-Deoxyadenosine + 2 L-Methionine (R12002, EC 1.3.98.6). Catalysed by AdoMet-dependent heme synthase: Hrd1104_04415, Hrd1104_12110. Alternatively: Reaction R11522 (Hrd1104_02920), as in step 9 of reaction sequence 7.

Further reactions:
* Sirohydrochlorin => Cobalt-sirohydrochlorin. Sirohydrochlorin + Cobalt ion <=> Cobalt-sirohydrochlorin + 2 H+ (R05807, EC 4.99.1.3). Catalysed by sirohydrochlorin cobaltochelatase: Hrd1104_03220.
* Cobyrinate => Cob(II)yrinate a,c diamide. Cobyrinate + 2 L-Glutamine + 2 ATP + 2 H2O <=> Cob(II)yrinate a,c diamide + 2 L-Glutamate + 2 ADP + 2 Orthophosphate (R05815, EC 6.3.5.11). Catalysed by cobyrinic acid a,c-diamide synthase: Hrd1104_08190.
* Hydrogenobyrinate => Hydrogenobyrinate a,c diamide. Hydrogenobyrinate + 2 L-Glutamine + 2 ATP + 2 H2O <=> Hydrogenobyrinate a,c diamide + 2 Orthophosphate + 2 L-Glutamate + 2 ADP (R05224, EC 6.3.5.9). Catalysed by cobyrinic acid a,c-diamide synthase: Hrd1104_08190.
* 3-Ketoglutaryl-[acp] methyl ester => 3-Hydroxyglutaryl-[acp] methyl ester. 3-Ketoglutaryl-[acp] methyl ester + NADPH + H+ <=> 3-Hydroxyglutaryl-[acp] methyl ester + NADP+ (R10116, EC 1.1.1.100). Catalysed by 3-oxoacyl-[acyl-carrier protein] reductase: Hrd1104_10815, Hrd1104_11375.
* 3-Ketopimeloyl-[acp] methyl ester => 3-Hydroxypimeloyl-[acp] methyl ester. 3-Ketopimeloyl-[acp] methyl ester + NADPH + H+ <=> 3-Hydroxypimeloyl-[acp] methyl ester + NADP+ (R10120, EC 1.1.1.100). Catalysed by 3-oxoacyl-[acyl-carrier protein] reductase: Hrd1104_10815, Hrd1104_11375.
* GTP => 2,5-Diamino-6-(5-phospho-D-ribosylamino)pyrimidin-4(3H)-one. GTP + 4 H2O <=> Formate + 2,5-Diamino-6-(5-phospho-D-ribosylamino)pyrimidin-4(3H)-one + 2 Orthophosphate (R00425, EC 3.5.4.25). Catalysed by 3,4-dihydroxy 2-butanone 4-phosphate synthase / GTP cyclohydrolase II: ribB (Hrd1104_00255).
* D-Ribulose 5-phosphate => L-3,4-Dihydroxybutan-2-one 4-phosphate. D-Ribulose 5-phosphate <=> L-3,4-Dihydroxybutan-2-one 4-phosphate + Formate (R07281, EC 4.1.99.12). Catalysed by 3,4-dihydroxy 2-butanone 4-phosphate synthase / GTP cyclohydrolase II: ribB.
* 5-Amino-6-(1-D-ribitylamino)uracil + L-3,4-Dihydroxybutan-2-one 4-phosphate => 6,7-Dimethyl-8-(D-ribityl)lumazine. 5-Amino-6-(1-D-ribitylamino)uracil + L-3,4-Dihydroxybutan-2-one 4-phosphate <=> 6,7-Dimethyl-8-(D-ribityl)lumazine + 2 H2O + Orthophosphate (R04457, EC 2.5.1.78). Catalysed by 6,7-dimethyl-8-ribityllumazine synthase: Hrd1104_00260.
* 6,7-Dimethyl-8-(D-ribityl)lumazine => Riboflavin. 2 6,7-Dimethyl-8-(D-ribityl)lumazine <=> Riboflavin + 5-Amino-6-(1-D-ribitylamino)uracil (R00066, EC 2.5.1.9). Catalysed by riboflavin synthase: Hrd1104_00250.
* Adenylyl-[sulfur-carrier protein] => Thiocarboxy-[sulfur-carrier protein]. [Enzyme]-S-sulfanylcysteine + Adenylyl-[sulfur-carrier protein] + Reduced acceptor <=> AMP + Thiocarboxy-[sulfur-carrier protein] + [Enzyme]-cysteine + Acceptor (R07461, EC 2.8.1.4). Catalysed by tRNA uracil 4-sulfurtransferase: Hrd1104_07180.
* 4-Hydroxy-3-polyprenylbenzoate => 2-Polyprenylphenol. 2-Polyprenylphenol + CO2 <=> 4-Hydroxy-3-polyprenylbenzoate (R04985, EC 4.1.1.98). Catalysed by flavin prenyltransferase: Hrd1104_02535.
* 2,5-Diamino-6-(5-phospho-D-ribosylamino)pyrimidin-4(3H)-one => 2,5-Diamino-6-(5-phospho-D-ribitylamino)pyrimidin-4(3H)-one. 2,5-Diamino-6-(5-phospho-D-ribosylamino)pyrimidin-4(3H)-one + NADH + H+ <=> 2,5-Diamino-6-(5-phospho-D-ribitylamino)pyrimidin-4(3H)-one + NAD+ (R09375, EC 1.1.1.302). Catalysed by 2,5-diamino-6-(ribosylamino)-4(3H)-pyrimidinone 5'-phosphate reductase: Hrd1104_07005.
* 2,5-Diamino-6-(5-phospho-D-ribosylamino)pyrimidin-4(3H)-one => 2,5-Diamino-6-(5-phospho-D-ribitylamino)pyrimidin-4(3H)-one. 2,5-Diamino-6-(5-phospho-D-ribosylamino)pyrimidin-4(3H)-one + NADPH + H+ <=> 2,5-Diamino-6-(5-phospho-D-ribitylamino)pyrimidin-4(3H)-one + NADP+ (R09376, EC 1.1.1.302). Catalysed by 2,5-diamino-6-(ribosylamino)-4(3H)-pyrimidinone 5'-phosphate reductase: Hrd1104_07005.
* D-Mannose 1-phosphate => GDP-mannose. GTP + D-Mannose 1-phosphate <=> Diphosphate + GDP-mannose (R00885, EC 2.7.7.13). Catalysed by mannose-1-phosphate guanylyltransferase: Hrd1104_12235.
* 6-(Hydroxymethyl)-7,8-dihydropterin => Dihydropteroate. 6-(Hydroxymethyl)-7,8-dihydropterin + 4-Aminobenzoate <=> Dihydropteroate + H2O (R03066, EC 2.5.1.15). Catalysed by dihydropteroate synthase: folP (Hrd1104_08315).
* 6-Hydroxymethyl-7,8-dihydropterin diphosphate => Dihydropteroate. 6-Hydroxymethyl-7,8-dihydropterin diphosphate + 4-Aminobenzoate <=> Diphosphate + Dihydropteroate (R03067, EC 2.5.1.15). Catalysed by dihydropteroate synthase: folP.
* Dihydrofolate <=> Tetrahydrofolate. Tetrahydrofolate + NAD+ <=> Dihydrofolate + NADH + H+ (R00936, EC 1.5.1.3). Catalysed by dihydrofolate reductase: Hrd1104_01450, Hrd1104_02600.
* Dihydrofolate <=> Tetrahydrofolate. Tetrahydrofolate + NADP+ <=> Dihydrofolate + NADPH + H+ (R00939, EC 1.5.1.3). Catalysed by dihydrofolate reductase: Hrd1104_01450, Hrd1104_02600.
* UDP-glucose => UDP-glucuronate. UDP-glucose + H2O + 2 NAD+ <=> UDP-glucuronate + 2 NADH + 2 H+ (R00286, EC 1.1.1.22). Catalysed by UDPglucose 6-dehydrogenase: Hrd1104_03845.
* L-Tyrosine => Tyramine. L-Tyrosine <=> Tyramine + CO2 (R00736, EC 4.1.1.25). Catalysed by tyrosine decarboxylase / aspartate 1-decarboxylase: mfnA.
* (2R)-O-Phospho-3-sulfolactate => (2R)-3-Sulfolactate. (2R)-O-Phospho-3-sulfolactate + H2O <=> (2R)-3-Sulfolactate + Orthophosphate (R05789, EC 3.1.3.71). Catalysed by 2-phosphosulfolactate phosphatase: Hrd1104_03090.
* D-Ribose 5-phosphate + D-Glyceraldehyde 3-phosphate + L-Glutamine => Pyridoxal phosphate. D-Ribose 5-phosphate + D-Glyceraldehyde 3-phosphate + L-Glutamine <=> Pyridoxal phosphate + L-Glutamate + 3 H2O + Orthophosphate (R10089, EC 4.3.3.6). Catalysed by pyridoxal 5'-phosphate synthase pdxS subunit: pdxS (Hrd1104_03255); pyridoxal 5'-phosphate synthase pdxT subunit: pdxT (Hrd1104_00665).
* Heme => Heme O. Heme + H2O + trans,trans-Farnesyl diphosphate <=> Heme O + Diphosphate (R07411, EC 2.5.1.141). Catalysed by heme o synthase: cyoE (Hrd1104_08250).
* Heme O => Heme A. Heme O + H2O + 2 Acceptor <=> Heme A + 2 Reduced acceptor (R07412, EC 1.17.99.9). Catalysed by heme a synthase: Hrd1104_06025.
* 4-Methyl-5-(2-phosphooxyethyl)thiazole + 4-Amino-5-hydroxymethyl-2-methylpyrimidine diphosphate => Thiamin monophosphate. 4-Amino-5-hydroxymethyl-2-methylpyrimidine diphosphate + 4-Methyl-5-(2-phosphooxyethyl)thiazole <=> Diphosphate + Thiamin monophosphate (R03223, EC 2.5.1.3). Catalysed by thiamine-phosphate pyrophosphorylase: thiE; hydroxymethylpyrimidine kinase / phosphomethylpyrimidine kinase / thiamine-phosphate diphosphorylase: thiD.
* NAD+ => NADP+. ATP + NAD+ <=> ADP + NADP+ (R00104, EC 2.7.1.23). Catalysed by NAD+ kinase: Hrd1104_02260, Hrd1104_04590.
* 6-Hydroxymethyl-7,8-dihydropterin diphosphate => N-[(7,8-Dihydropterin-6-yl)methyl]-4-(beta-D-ribofuranosyl)aniline 5'-phosphate. 6-Hydroxymethyl-7,8-dihydropterin diphosphate + 4-(beta-D-Ribofuranosyl)aniline 5'-phosphate <=> N-[(7,8-Dihydropterin-6-yl)methyl]-4-(beta-D-ribofuranosyl)aniline 5'-phosphate + Diphosphate (R10339, EC 2.5.1.105). Catalysed by 7,8-dihydropterin-6-yl-methyl-4-(beta-D-ribofuranosyl)aminobenzene 5'-phosphate synthase: Hrd1104_05125.
* Dihydrofolate <=> Folate. Dihydrofolate + NAD+ <=> Folate + NADH + H+ (R02235, EC 1.5.1.3). Catalysed by dihydrofolate reductase: Hrd1104_01450, Hrd1104_02600.
* Folate => Tetrahydrofolate. Tetrahydrofolate + 2 NAD+ <=> Folate + 2 NADH + 2 H+ (R00937, EC 1.5.1.3). Catalysed by dihydrofolate reductase: Hrd1104_01450, Hrd1104_02600.
* Folate => Tetrahydrofolate. Tetrahydrofolate + 2 NADP+ <=> Folate + 2 NADPH + 2 H+ (R00940, EC 1.5.1.3). Catalysed by dihydrofolate reductase: Hrd1104_01450, Hrd1104_02600.
* Dihydrofolate <=> Folate. Dihydrofolate + NADP+ <=> Folate + NADPH + H+ (R02236, EC 1.5.1.3). Catalysed by dihydrofolate reductase: Hrd1104_01450, Hrd1104_02600.
* 4-Amino-5-hydroxymethyl-2-methylpyrimidine => 4-Amino-2-methyl-5-(phosphooxymethyl)pyrimidine. ATP + 4-Amino-5-hydroxymethyl-2-methylpyrimidine <=> ADP + 4-Amino-2-methyl-5-(phosphooxymethyl)pyrimidine (R03471, EC 2.7.1.49). Catalysed by hydroxymethylpyrimidine kinase / phosphomethylpyrimidine kinase / thiamine-phosphate diphosphorylase: thiD.
* Enzyme N6-(dihydrolipoyl)lysine <=> Enzyme N6-(lipoyl)lysine. Enzyme N6-(dihydrolipoyl)lysine + NAD+ <=> Enzyme N6-(lipoyl)lysine + NADH + H+ (R07618, EC 1.8.1.4). Catalysed by dihydrolipoyl dehydrogenase: lpdA (Hrd1104_05205).
* L-Methionine => S-Adenosyl-L-methionine. Orthophosphate + Diphosphate + S-Adenosyl-L-methionine <=> ATP + L-Methionine + H2O (R00177, EC 2.5.1.6). Catalysed by S-adenosylmethionine synthetase: Hrd1104_07175.
* Nicotinate => Nicotinate D-ribonucleotide. Nicotinate D-ribonucleotide + Diphosphate + ADP + Orthophosphate <=> Nicotinate + 5-Phospho-alpha-D-ribose 1-diphosphate + ATP + H2O + H+ (R01724, EC 6.3.4.21). Catalysed by nicotinate phosphoribosyltransferase: Hrd1104_07595.
* Cob(I)alamin => Cobamide coenzyme. ATP + Cob(I)alamin <=> Triphosphate + Cobamide coenzyme (R01492, EC 2.5.1.17). Catalysed by cob(I)alamin adenosyltransferase: Hrd1104_05555; cob(I)alamin adenosyltransferase: Hrd1104_08185.
* Octanoic acid => [Lipoyl-carrier protein E2]-N6-octanoyl-L-lysine. ATP + Octanoic acid + Lipoyl-carrier protein E2 <=> [Lipoyl-carrier protein E2]-N6-octanoyl-L-lysine + AMP + Diphosphate (R12429, EC 6.3.1.20). Catalysed by lipoate---protein ligase: Hrd1104_05195.
* 7,8-Dihydrobiopterin => Tetrahydrobiopterin. Tetrahydrobiopterin + NADP+ <=> 7,8-Dihydrobiopterin + NADPH + H+ (R11765, EC 1.5.1.3). Catalysed by dihydrofolate reductase: Hrd1104_01450, Hrd1104_02600.

This pathway is Biosynthesis of cofactors - Halorhabdus sp. CBA1104.
KEGG pathway hala01240
Class: Pathway map

Modules complete in this genome:
* Adenine ribonucleotide biosynthesis, IMP => ADP,ATP (M00049)
* Pyrimidine ribonucleotide biosynthesis, UMP => UDP/UTP,CDP/CTP (M00052)
* F420 biosynthesis, archaea (M00378)
* Molybdenum cofactor biosynthesis, GTP => molybdenum cofactor (M00880)
* Pyridoxal phosphate biosynthesis, R5P + glyceraldehyde-3P + glutamine => pyridoxal-P (M00916)
* Thiamine biosynthesis, archaea, AIR (+ NAD+) => TMP/TPP (M00896)
